One subsystem of LC1_DRAFT (liandut/iAL1080_ModelQCer), a genome-scale metabolic model of an organism or community that the file does not name: 239 reactions and 185 genes (part 2 of 2).
The model file names no subsystems; reactions are grouped by the subsystem or pathway that their identifiers have in BiGG, VMH, KEGG or MetaCyc, so a group may be only a fragment of its pathway.

128. L-methionine transport via ABC system (periplasm)
   ATP [cytosol] + H2O [cytosol] + L-Methionine [periplasm] -> ADP [cytosol] + H+ [cytosol] + L-Methionine [cytosol] + Phosphate [cytosol]
   Genes: EHJ91928_1 or (EHJ91928_1 and EHJ91930_1) or (EHJ91929_1 and EHJ93808_1) or (EHJ94442_1 and EHJ94443_1 and EHJ94444_1 and EHJ94445_1)
   Rhea 29779, 29780; MetaNetX MNXR101489

129. S-methylmethionine permease (periplasm)
   H+ [periplasm] + S-Methyl-L-methionine [periplasm] -> H+ [cytosol] + S-Methyl-L-methionine [cytosol]
   Genes: EHJ92497_1
   MetaNetX MNXR101658

130. Mannitol transport via PEP:Pyr PTS (periplasm)
   D-Mannitol [periplasm] + Phosphoenolpyruvate [cytosol] -> D-Mannitol 1-phosphate [cytosol] + Pyruvate [cytosol]
   Genes: EHJ91157_1
   MetaNetX MNXR101677

131. Methanesulfonate transport via ABC system (periplasm)
   ATP [cytosol] + H2O [cytosol] + Methanesulfonate [periplasm] -> ADP [cytosol] + H+ [cytosol] + Methanesulfonate [cytosol] + Phosphate [cytosol]
   Genes: EHJ92495_1 or EHJ94469_1 or (EHJ92218_1 and EHJ94470_1) or (EHJ92495_1 and EHJ94470_1)
   MetaNetX MNXR101741

132. Passive diffusion
   M-Xylene [periplasm] <-> M-Xylene [cytosol]
   MetaNetX MNXR101794

133. Nicotinic acid uptake (periplasm)
   Nicotinate [periplasm] -> Nicotinate [cytosol]
   MetaNetX MNXR101808

134. Ammonia transport out via proton antiport
   H+ [periplasm] + Ammonium [cytosol] -> H+ [cytosol] + Ammonium [periplasm]
   Genes: EHJ91802_1

135. Nickel transport out via antiport (periplasm)
   H+ [periplasm] + Potassium [periplasm] + Nickel [cytosol] -> H+ [cytosol] + Potassium [cytosol] + Nickel [periplasm]
   Genes: EHJ91151_1 or EHJ91546_1 or EHJ92265_1 or (EHJ91151_1 and EHJ91546_1)
   MetaNetX MNXR101957

136. NMN permease (periplasm)
   NMN [periplasm] -> NMN [cytosol]
   Rhea 28482, 28483; MetaNetX MNXR101972

137. Nitrate transport via ABC system (periplasm), EC 3.6.3.26
   ATP [cytosol] + H2O [cytosol] + Nitrate [periplasm] -> ADP [cytosol] + H+ [cytosol] + Nitrate [cytosol] + Phosphate [cytosol]
   Genes: EHJ91261_1 or EHJ94469_1 or (EHJ91261_1 and EHJ91263_1)
   Rhea 13181, 13182; MetaNetX MNXR101991

138. Phosphatidate transport via ABC system (n-C12:0, periplasm)
   ATP [cytosol] + H2O [cytosol] + 1,2-didodecanoyl-sn-glycerol 3-phosphate [cytosol] -> ADP [cytosol] + H+ [cytosol] + 1,2-didodecanoyl-sn-glycerol 3-phosphate [periplasm] + Phosphate [cytosol]
   Genes: EHJ91374_1 or EHJ94612_1
   MetaNetX MNXR102304

139. Phosphatidate transport via ABC system (n-C14:0, periplasm)
   ATP [cytosol] + H2O [cytosol] + 1,2-ditetradecanoyl-sn-glycerol 3-phosphate [cytosol] -> ADP [cytosol] + H+ [cytosol] + 1,2-ditetradecanoyl-sn-glycerol 3-phosphate [periplasm] + Phosphate [cytosol]
   Genes: EHJ94612_1
   MetaNetX MNXR102305

140. Phosphatidate transport via ABC system (n-C14:1, periplasm)
   ATP [cytosol] + H2O [cytosol] + 1,2-ditetradec-7-enoyl-sn-glycerol 3-phosphate [cytosol] -> ADP [cytosol] + H+ [cytosol] + 1,2-ditetradec-7-enoyl-sn-glycerol 3-phosphate [periplasm] + Phosphate [cytosol]
   Genes: EHJ94612_1
   MetaNetX MNXR102306

141. Phosphatidate transport via ABC system (n-C16:0, periplasm)
   ATP [cytosol] + H2O [cytosol] + 1,2-dihexadecanoyl-sn-glycerol 3-phosphate [cytosol] -> ADP [cytosol] + H+ [cytosol] + 1,2-dihexadecanoyl-sn-glycerol 3-phosphate [periplasm] + Phosphate [cytosol]
   Genes: EHJ91374_1 or EHJ94612_1
   MetaNetX MNXR102307

142. Phosphatidate transport via ABC system (n-C16:1, periplasm)
   ATP [cytosol] + H2O [cytosol] + 1,2-dihexadec-9-enoyl-sn-glycerol 3-phosphate [cytosol] -> ADP [cytosol] + H+ [cytosol] + 1,2-dihexadec-9-enoyl-sn-glycerol 3-phosphate [periplasm] + Phosphate [cytosol]
   Genes: EHJ91374_1 or EHJ94612_1
   MetaNetX MNXR102308

143. Phosphatidate transport via ABC system (n-C18:0, periplasm)
   ATP [cytosol] + H2O [cytosol] + 1,2-dioctadecanoyl-sn-glycerol 3-phosphate [cytosol] -> ADP [cytosol] + H+ [cytosol] + 1,2-dioctadecanoyl-sn-glycerol 3-phosphate [periplasm] + Phosphate [cytosol]
   Genes: EHJ91374_1 or EHJ94612_1
   MetaNetX MNXR102309

144. Phosphatidate transport via ABC system (n-C18:1, periplasm)
   ATP [cytosol] + H2O [cytosol] + 1,2-dioctadec-11-enoyl-sn-glycerol 3-phosphate [cytosol] -> ADP [cytosol] + H+ [cytosol] + 1,2-dioctadec-11-enoyl-sn-glycerol 3-phosphate [periplasm] + Phosphate [cytosol]
   Genes: EHJ91374_1 or EHJ94612_1
   MetaNetX MNXR102310

145. Phosphatidylethanolamine transport via ABC system (n-C12:0, periplasm)
   ATP [cytosol] + H2O [cytosol] + Phosphatidylethanolamine (didodecanoyl, n-C12:0) [cytosol] -> ADP [cytosol] + H+ [cytosol] + Phosphatidylethanolamine (didodecanoyl, n-C12:0) [periplasm] + Phosphate [cytosol]
   Genes: EHJ91374_1 or EHJ94612_1
   MetaNetX MNXR102441

146. Phosphatidylethanolamine transport via ABC system (n-C14:0, periplasm)
   ATP [cytosol] + H2O [cytosol] + Phosphatidylethanolamine (ditetradecanoyl, n-C14:0) [cytosol] -> ADP [cytosol] + H+ [cytosol] + Phosphatidylethanolamine (ditetradecanoyl, n-C14:0) [periplasm] + Phosphate [cytosol]
   Genes: EHJ91374_1 or EHJ94612_1
   MetaNetX MNXR102442

147. Phosphatidylethanolamine transport via ABC system (n-C14:1, periplasm)
   ATP [cytosol] + H2O [cytosol] + Phosphatidylethanolamine (ditetradec-7-enoyl, n-C14:1) [cytosol] -> ADP [cytosol] + H+ [cytosol] + Phosphatidylethanolamine (ditetradec-7-enoyl, n-C14:1) [periplasm] + Phosphate [cytosol]
   Genes: EHJ91374_1 or EHJ94612_1
   MetaNetX MNXR102443

148. Phosphatidylethanolamine transport via ABC system (n-C16:0, periplasm)
   ATP [cytosol] + H2O [cytosol] + Phosphatidylethanolamine (dihexadecanoyl, n-C16:0) [cytosol] -> ADP [cytosol] + H+ [cytosol] + Phosphatidylethanolamine (dihexadecanoyl, n-C16:0) [periplasm] + Phosphate [cytosol]
   Genes: EHJ91374_1 or EHJ94612_1
   MetaNetX MNXR102444

149. Phosphatidylethanolamine transport via ABC system (n-C16:1, periplasm)
   ATP [cytosol] + H2O [cytosol] + Phosphatidylethanolamine (dihexadec-9enoyl, n-C16:1) [cytosol] -> ADP [cytosol] + H+ [cytosol] + Phosphatidylethanolamine (dihexadec-9enoyl, n-C16:1) [periplasm] + Phosphate [cytosol]
   Genes: EHJ91374_1 or EHJ94612_1
   MetaNetX MNXR102445

150. Phosphatidylethanolamine transport via ABC system (n-C18:0, periplasm)
   ATP [cytosol] + H2O [cytosol] + Phosphatidylethanolamine (dioctadecanoyl, n-C18:0) [cytosol] -> ADP [cytosol] + H+ [cytosol] + Phosphatidylethanolamine (dioctadecanoyl, n-C18:0) [periplasm] + Phosphate [cytosol]
   Genes: EHJ91374_1 or EHJ94612_1
   MetaNetX MNXR102450

151. Phosphatidylethanolamine transport via ABC system (n-C18:1, periplasm)
   ATP [cytosol] + H2O [cytosol] + Phosphatidylethanolamine (dioctadec-11-enoyl, n-C18:1) [cytosol] -> ADP [cytosol] + H+ [cytosol] + Phosphatidylethanolamine (dioctadec-11-enoyl, n-C18:1) [periplasm] + Phosphate [cytosol]
   Genes: EHJ91374_1 or EHJ94612_1
   MetaNetX MNXR102459

152. Phosphatidylglycerol transport via ABC system (n-C12:0, periplasm)
   ATP [cytosol] + H2O [cytosol] + Phosphatidylglycerol (didodecanoyl, n-C12:0) [cytosol] -> ADP [cytosol] + H+ [cytosol] + Phosphatidylglycerol (didodecanoyl, n-C12:0) [periplasm] + Phosphate [cytosol]
   Genes: EHJ91374_1 or EHJ94612_1
   MetaNetX MNXR102516

153. Phosphatidylglycerol transport via ABC system (n-C14:0, periplasm)
   ATP [cytosol] + H2O [cytosol] + Phosphatidylglycerol (ditetradecanoyl, n-C14:0) [cytosol] -> ADP [cytosol] + H+ [cytosol] + Phosphatidylglycerol (ditetradecanoyl, n-C14:0) [periplasm] + Phosphate [cytosol]
   Genes: EHJ91374_1 or EHJ94612_1
   MetaNetX MNXR102517

154. Phosphatidylglycerol transport via ABC system (n-C14:1, periplasm)
   ATP [cytosol] + H2O [cytosol] + Phosphatidylglycerol (ditetradec-7-enoyl, n-C14:1) [cytosol] -> ADP [cytosol] + H+ [cytosol] + Phosphatidylglycerol (ditetradec-7-enoyl, n-C14:1) [periplasm] + Phosphate [cytosol]
   Genes: EHJ91374_1 or EHJ94612_1
   MetaNetX MNXR102518

155. Phosphatidylglycerol transport via ABC system (n-C16:0, periplasm)
   ATP [cytosol] + H2O [cytosol] + Phosphatidylglycerol (dihexadecanoyl, n-C16:0) [cytosol] -> ADP [cytosol] + H+ [cytosol] + Phosphatidylglycerol (dihexadecanoyl, n-C16:0) [periplasm] + Phosphate [cytosol]
   Genes: EHJ91374_1 or EHJ94612_1
   MetaNetX MNXR102519

156. Phosphatidylglycerol transport via ABC system (n-C16:1, periplasm)
   ATP [cytosol] + H2O [cytosol] + Phosphatidylglycerol (dihexadec-9-enoyl, n-C16:1) [cytosol] -> ADP [cytosol] + H+ [cytosol] + Phosphatidylglycerol (dihexadec-9-enoyl, n-C16:1) [periplasm] + Phosphate [cytosol]
   Genes: EHJ91374_1 or EHJ94612_1
   MetaNetX MNXR102520

157. Phosphatidylglycerol transport via ABC system (n-C18:0, periplasm)
   ATP [cytosol] + H2O [cytosol] + Phosphatidylglycerol (dioctadecanoyl, n-C18:0) [cytosol] -> ADP [cytosol] + H+ [cytosol] + Phosphatidylglycerol (dioctadecanoyl, n-C18:0) [periplasm] + Phosphate [cytosol]
   Genes: EHJ91374_1 or EHJ94612_1
   MetaNetX MNXR102521

158. Phosphatidylglycerol transport via ABC system (n-C18:1, periplasm)
   ATP [cytosol] + H2O [cytosol] + Phosphatidylglycerol (dioctadec-11-enoyl, n-C18:1) [cytosol] -> ADP [cytosol] + H+ [cytosol] + Phosphatidylglycerol (dioctadec-11-enoyl, n-C18:1) [periplasm] + Phosphate [cytosol]
   Genes: EHJ91374_1 or EHJ94612_1
   MetaNetX MNXR102524

159. Phosphatidylglycerophosphate transport via ABC system (n-C12:0, periplasm)
   ATP [cytosol] + H2O [cytosol] + Phosphatidylglycerophosphate (didodecanoyl, n-C12:0) [cytosol] -> ADP [cytosol] + H+ [cytosol] + Phosphatidylglycerophosphate (didodecanoyl, n-C12:0) [periplasm] + Phosphate [cytosol]
   Genes: EHJ91374_1 or EHJ94612_1
   MetaNetX MNXR102550

160. Phosphatidylglycerophosphate transport via ABC system (n-C14:0, periplasm)
   ATP [cytosol] + H2O [cytosol] + Phosphatidylglycerophosphate (ditetradecanoyl, n-C14:0) [cytosol] -> ADP [cytosol] + H+ [cytosol] + Phosphatidylglycerophosphate (ditetradecanoyl, n-C14:0) [periplasm] + Phosphate [cytosol]
   Genes: EHJ91374_1 or EHJ94612_1
   MetaNetX MNXR102551

161. Phosphatidylglycerophosphate transport via ABC system (n-C14:1, periplasm)
   ATP [cytosol] + H2O [cytosol] + Phosphatidylglycerophosphate (ditetradec-7-enoyl, n-C14:1) [cytosol] -> ADP [cytosol] + H+ [cytosol] + Phosphatidylglycerophosphate (ditetradec-7-enoyl, n-C14:1) [periplasm] + Phosphate [cytosol]
   Genes: EHJ91374_1 or EHJ94612_1
   MetaNetX MNXR102552

162. Phosphatidylglycerophosphate transport via ABC system (n-C16:0, periplasm)
   ATP [cytosol] + H2O [cytosol] + Phosphatidylglycerophosphate (dihexadecanoyl, n-C16:0) [cytosol] -> ADP [cytosol] + H+ [cytosol] + Phosphatidylglycerophosphate (dihexadecanoyl, n-C16:0) [periplasm] + Phosphate [cytosol]
   Genes: EHJ91374_1 or EHJ94612_1
   MetaNetX MNXR102553

163. Phosphatidylglycerophosphate transport via ABC system (n-C16:1, periplasm)
   ATP [cytosol] + H2O [cytosol] + Phosphatidylglycerophosphate (dihexadec-9-enoyl, n-C16:1) [cytosol] -> ADP [cytosol] + H+ [cytosol] + Phosphatidylglycerophosphate (dihexadec-9-enoyl, n-C16:1) [periplasm] + Phosphate [cytosol]
   Genes: EHJ91374_1 or EHJ94612_1
   MetaNetX MNXR102554

164. Phosphatidylglycerophosphate transport via ABC system (n-C18:0, periplasm)
   ATP [cytosol] + H2O [cytosol] + Phosphatidylglycerophosphate (dioctadecanoyl, n-C18:0) [cytosol] -> ADP [cytosol] + H+ [cytosol] + Phosphatidylglycerophosphate (dioctadecanoyl, n-C18:0) [periplasm] + Phosphate [cytosol]
   Genes: EHJ91374_1 or EHJ94612_1
   MetaNetX MNXR102555

165. Phosphatidylglycerophosphate transport via ABC system (n-C18:1, periplasm)
   ATP [cytosol] + H2O [cytosol] + Phosphatidylglycerophosphate (dioctadec-11-enoyl, n-C18:1) [cytosol] -> ADP [cytosol] + H+ [cytosol] + Phosphatidylglycerophosphate (dioctadec-11-enoyl, n-C18:1) [periplasm] + Phosphate [cytosol]
   Genes: EHJ91374_1 or EHJ94612_1
   MetaNetX MNXR102558

166. Pantothenate sodium symporter (periplasm)
   Sodium [periplasm] + (R)-Pantothenate [periplasm] -> Sodium [cytosol] + (R)-Pantothenate [cytosol]
   Genes: EHJ94617_1
   Rhea 29927, 29928; MetaNetX MNXR103054

167. H+/Propionate symporter (periplasm)
   H+ [periplasm] + Propionate (n-C3:0) [periplasm] -> H+ [cytosol] + Propionate (n-C3:0) [cytosol]
   Genes: EHJ92902_1
   MetaNetX MNXR103092

168. Na+/Propionate symporter (periplasm)
   Sodium [periplasm] + Propionate (n-C3:0) [periplasm] -> Sodium [cytosol] + Propionate (n-C3:0) [cytosol]
   Genes: EHJ92180_1 or EHJ92902_1
   MetaNetX MNXR103093

169. Propanol transport in via proton symport (periplasm)
   H+ [periplasm] + 1-Propanol [periplasm] -> H+ [cytosol] + 1-Propanol [cytosol]
   MetaNetX MNXR103124

170. L-Prolinylglycine (Pro-Gly) transport via ABC system (periplasm)
   ATP [cytosol] + H2O [cytosol] + L-Prolinylglycine [periplasm] -> ADP [cytosol] + H+ [cytosol] + Phosphate [cytosol] + L-Prolinylglycine [cytosol]
   Genes: (EHJ92037_1 and EHJ93725_1) or (EHJ92036_1 and EHJ92037_1 and EHJ93626_1 and EHJ93627_1) or (EHJ92037_1 and EHJ92038_1 and EHJ93626_1 and EHJ93627_1) or (EHJ92037_1 and EHJ92038_1 and EHJ93627_1 and EHJ93628_1) or (EHJ92037_1 and EHJ93626_1 and EHJ93627_1 and EHJ93725_1) or (EHJ92037_1 and EHJ92038_1 and EHJ93626_1 and EHJ93627_1 and EHJ93628_1)
   MetaNetX MNXR103190

171. L-proline transport via ABC system (periplasm)
   ATP [cytosol] + H2O [cytosol] + L-Proline [periplasm] -> ADP [cytosol] + H+ [cytosol] + Phosphate [cytosol] + L-Proline [cytosol]
   Genes: EHJ91228_1 or (EHJ94442_1 and EHJ94443_1 and EHJ94444_1 and EHJ94445_1) or (EHJ94088_1 and EHJ94089_1 and EHJ94090_1 and EHJ94091_1 and EHJ94093_1)
   Rhea 29815, 29816; MetaNetX MNXR103210

172. Na+/Proline-L symporter (periplasm)
   Sodium [periplasm] + L-Proline [periplasm] -> Sodium [cytosol] + L-Proline [cytosol]
   Genes: EHJ92180_1
   Rhea 28967, 28968; MetaNetX MNXR103197

173. Putrescine transport via ABC system (periplasm), EC 3.6.3.31
   ATP [cytosol] + H2O [cytosol] + Putrescine [periplasm] -> ADP [cytosol] + H+ [cytosol] + Phosphate [cytosol] + Putrescine [cytosol]
   Genes: EHJ92256_1 or EHJ94819_1 or EHJ94858_1 or (EHJ94855_1 and EHJ94858_1) or (EHJ92365_1 and EHJ92366_1 and EHJ92367_1) or (EHJ92365_1 and EHJ92366_1 and EHJ93000_1) or (EHJ92365_1 and EHJ92366_1 and EHJ94819_1) or (EHJ92365_1 and EHJ92366_1 and EHJ92367_1 and EHJ92368_1)
   Rhea 29995, 29996; MetaNetX MNXR103338

174. Putrescine/ornithine antiporter (periplasm)
   Ornithine [cytosol] + Putrescine [periplasm] <-> Ornithine [periplasm] + Putrescine [cytosol]
   Rhea 28827, 28828; MetaNetX MNXR103336

175. Ornithine transport via ABC system (periplasm), EC 3.6.3.21
   ATP [cytosol] + H2O [cytosol] + Ornithine [periplasm] -> ADP [cytosol] + H+ [cytosol] + Ornithine [cytosol] + Phosphate [cytosol]
   Genes: (EHJ92461_1 and EHJ92462_1) or (EHJ92461_1 and EHJ92462_1 and EHJ92463_1 and EHJ92464_1) or (EHJ92461_1 and EHJ92462_1 and EHJ92464_1 and EHJ94511_1) or (EHJ92461_1 and EHJ92464_1 and EHJ94511_1 and EHJ94512_1) or (EHJ92461_1 and EHJ94511_1 and EHJ94512_1 and EHJ94513_1)
   Rhea 29883, 29884; MetaNetX MNXR102222

176. Pyruvate reversible transport via proton symport (periplasm)
   H+ [periplasm] + Pyruvate [periplasm] -> H+ [cytosol] + Pyruvate [cytosol]
   Genes: EHJ92902_1
   MetaNetX MNXR103385

177. Pyruvate transport via sodium symport
   Sodium [periplasm] + Pyruvate [periplasm] -> Sodium [cytosol] + Pyruvate [cytosol]
   Genes: EHJ92902_1
   MetaNetX MNXR103387

178. P methyltoluene passive diffusion
   P-methyltoluene [periplasm] -> P-methyltoluene [cytosol]
   MetaNetX MNXR103388

179. R 3 Hydroxy acid transport diffusion C70   periplasm
   3 hydroxyheptanoic acid [periplasm] <-> 3 hydroxyheptanoic acid [cytosol]

180. R 3 Hydroxyphenyl acid transport diffusion C60   periplasm
   3 Hydroxy 6 phenylhexanoic acid [periplasm] <-> 3 Hydroxy 6 phenylhexanoic acid [cytosol]

181. R 3 Hydroxyphenyl acid transport diffusion C80   periplasm
   3 Hydroxy 8 phenyloctanoic acid [periplasm] <-> 3 Hydroxy 8 phenyloctanoic acid [cytosol]

182. D-ribose transport via ABC system (periplasm), EC 3.6.3.17
   ATP [cytosol] + H2O [cytosol] + D-Ribose [periplasm] -> ADP [cytosol] + H+ [cytosol] + Phosphate [cytosol] + D-Ribose [cytosol]
   Genes: EHJ94640_1 or EHJ94896_1 or EHJ94898_1 or (EHJ94897_1 and EHJ94898_1) or (EHJ94638_1 and EHJ94896_1 and EHJ94897_1) or (EHJ94896_1 and EHJ94897_1 and EHJ94898_1)
   Rhea 29903, 29904; MetaNetX MNXR104034

183. Salmochelin S4 transport via ABC system periplasm
   ATP [cytosol] + H2O [cytosol] + Salmochelin-S4 [cytosol] -> ADP [cytosol] + H+ [cytosol] + Phosphate [cytosol] + Salmochelin-S4 [periplasm]
   Genes: EHJ92700_1
   MetaNetX MNXR104260

184. Sulfite transport via ABC system (periplasm)
   ATP [cytosol] + H2O [cytosol] + Sulfite [periplasm] -> ADP [cytosol] + H+ [cytosol] + Phosphate [cytosol] + Sulfite [cytosol]
   Genes: EHJ92345_1 or (EHJ92343_1 and EHJ92345_1)
   MetaNetX MNXR104458

185. Sulfate transport via sodium symport
   Sodium [periplasm] + Sulfate [periplasm] -> Sodium [cytosol] + Sulfate [cytosol]
   Genes: EHJ91531_1

186. Spermidine transport via ABC system (periplasm), EC 3.6.3.31
   ATP [cytosol] + H2O [cytosol] + Spermidine [periplasm] -> ADP [cytosol] + H+ [cytosol] + Phosphate [cytosol] + Spermidine [cytosol]
   Genes: EHJ92256_1 or EHJ94819_1 or (EHJ94855_1 and EHJ94858_1)
   Rhea 29999, 30000; MetaNetX MNXR104494

187. D Tartrate facilitated transport periplasm
   D-tartrate [periplasm] <-> D-tartrate [cytosol]
   Rhea 35199, 35200; MetaNetX MNXR104722

188. Succinate:D-tartrate antiporter (periplasm)
   Succinate [cytosol] + D-tartrate [periplasm] <-> Succinate [periplasm] + D-tartrate [cytosol]
   Rhea 34763, 34764; MetaNetX MNXR104642

189. Succinate transport via diffusion in (periplasm)
   Succinate [periplasm] <-> Succinate [cytosol]
   Genes: EHJ92843_1

190. Tartrate/succinate antiporter (periplasm)
   Succinate [cytosol] + L-tartrate [periplasm] <-> Succinate [periplasm] + L-tartrate [cytosol]
   Genes: EHJ94723_1
   Rhea 29259, 29260; MetaNetX MNXR104723

191. Taurine transport via ABC system (periplasm), EC 3.6.3.36
   ATP [cytosol] + H2O [cytosol] + Taurine [periplasm] -> ADP [cytosol] + H+ [cytosol] + Phosphate [cytosol] + Taurine [cytosol]
   Genes: EHJ92495_1 or EHJ94469_1 or (EHJ91262_1 and EHJ94469_1)
   Rhea 14613, 14614; MetaNetX MNXR104732

192. Thiocyanate transport via diffusion  periplasm to periplasm
   Thiocyanate [periplasm] <-> Thiocyanate [cytosol]
   Genes: none (spontaneous)

193. Thiamine transport via ABC system (periplasm)
   ATP [cytosol] + H2O [cytosol] + Thiamin [periplasm] -> ADP [cytosol] + H+ [cytosol] + Phosphate [cytosol] + Thiamin [cytosol]
   Genes: EHJ93747_1
   MetaNetX MNXR138862

194. L-threonine transport via ABC system (periplasm)
   ATP [cytosol] + H2O [cytosol] + L-Threonine [periplasm] -> ADP [cytosol] + H+ [cytosol] + Phosphate [cytosol] + L-Threonine [cytosol]
   Genes: EHJ91145_1 or (EHJ91145_1 and EHJ91460_1) or (EHJ91457_1 and EHJ91460_1) or (EHJ91144_1 and EHJ91457_1 and EHJ91460_1 and EHJ94091_1)
   MetaNetX MNXR104849

195. L-threonine  via sodium symport (periplasm)
   Sodium [periplasm] + L-Threonine [periplasm] -> Sodium [cytosol] + L-Threonine [cytosol]
   Genes: EHJ92669_1
   MetaNetX MNXR104842

196. Thymine transport out via proton antiport  periplasm
   H+ [periplasm] + Thymine [periplasm] -> H+ [cytosol] + Thymine [cytosol]
   Genes: EHJ94776_1

197. Trinitrotoluene transport via diffusion  periplasm to cytosol  irreversible
   2 4 6 Trinitrotoluene [periplasm] -> 2 4 6 Trinitrotoluene [cytosol]

198. Toluene transport via diffusion
   Toluene [periplasm] -> Toluene [cytosol]
   MetaNetX MNXR104917

199. Trehalose transport via PEP:Pyr PTS (periplasm), EC 2.7.1.69
   Phosphoenolpyruvate [cytosol] + Trehalose [periplasm] -> Pyruvate [cytosol] + Alpha,alpha'-Trehalose 6-phosphate [cytosol]
   Genes: EHJ91157_1
   MetaNetX MNXR104931

200. Tetracycline transport
   H+ [periplasm] + Tetracycline [periplasm] -> H+ [cytosol] + Tetracycline [cytosol]

201. Uracil transport in via proton symport (periplasm)
   H+ [periplasm] + Uracil [periplasm] -> H+ [cytosol] + Uracil [cytosol]
   Genes: EHJ91921_1
   Rhea 29239, 29240; MetaNetX MNXR105148

202. Xanthine transport in via proton symport (periplasm)
   H+ [periplasm] + Xanthine [periplasm] -> H+ [cytosol] + Xanthine [cytosol]
   Genes: EHJ91921_1
   Rhea 29663, 29664; MetaNetX MNXR105227

203. D-xylose transport via ABC system (periplasm)
   ATP [cytosol] + H2O [cytosol] + D-Xylose [periplasm] -> ADP [cytosol] + H+ [cytosol] + Phosphate [cytosol] + D-Xylose [cytosol]
   Genes: EHJ94639_1 and EHJ94896_1
   Rhea 29899, 29900; MetaNetX MNXR105268

204. Zinc transport out via antiport (periplasm)
   H+ [periplasm] + Potassium [periplasm] + Zinc [cytosol] -> H+ [cytosol] + Potassium [cytosol] + Zinc [periplasm]
   Genes: EHJ91151_1 or EHJ91546_1 or EHJ92265_1 or (EHJ91151_1 and EHJ91546_1)
   MetaNetX MNXR105279

205. 4-hydroxybenzoate transport out via antiporter
   4-Hydroxybenzoate [cytosol] + H+ [periplasm] -> 4-Hydroxybenzoate [periplasm] + H+ [cytosol]
   Genes: EHJ93306_1

206. UHBZ1t LPAREN pp RPAREN
   4-Hydroxybenzoate [periplasm] + H+ [periplasm] -> 4-Hydroxybenzoate [cytosol] + H+ [cytosol]
   Genes: EHJ93155_1
   MetaNetX MNXR105109

207. L-arabinose transport via ABC system (periplasm), EC 3.6.3.17
   L-Arabinose [periplasm] + ATP [cytosol] + H2O [cytosol] -> ADP [cytosol] + L-Arabinose [cytosol] + H+ [cytosol] + Phosphate [cytosol]
   Genes: EHJ94889_1 and EHJ94890_1 and EHJ94891_1
   MetaNetX MNXR95935

208. L-arabinose transport via proton antiport (periplasm)
   L-Arabinose [cytosol] + H+ [periplasm] -> L-Arabinose [periplasm] + H+ [cytosol]
   Genes: EHJ91081_1 or EHJ94327_1
   MetaNetX MNXR95937

209. L-arginine transport via ABC system (periplasm), EC 3.6.3.21
   L-Arginine [periplasm] + ATP [cytosol] + H2O [cytosol] -> ADP [cytosol] + L-Arginine [cytosol] + H+ [cytosol] + Phosphate [cytosol]
   Genes: EHJ92464_1 or (EHJ92461_1 and EHJ92462_1) or (EHJ92686_1 and EHJ94674_1) or (EHJ92461_1 and EHJ92462_1 and EHJ92463_1 and EHJ92464_1) or (EHJ92461_1 and EHJ92462_1 and EHJ92464_1 and EHJ94511_1) or (EHJ92461_1 and EHJ92464_1 and EHJ94511_1 and EHJ94512_1) or (EHJ94442_1 and EHJ94443_1 and EHJ94444_1 and EHJ94445_1)
   Rhea 29879, 29880; MetaNetX MNXR95952

210. L-arginine transport out via proton antiport (cytoplasm to periplasm)
   L-Arginine [cytosol] + H+ [periplasm] -> L-Arginine [periplasm] + H+ [cytosol]
   Genes: EHJ93410_1
   MetaNetX MNXR95954

211. Arsenate reversible transport via symport (periplasm)
   Arsenate [periplasm] + H+ [periplasm] -> Arsenate [cytosol] + H+ [cytosol]
   MetaNetX MNXR96074

212. Arsenate transporter via sodium antiport (periplasm)
   Arsenate [cytosol] + Sodium [periplasm] -> Arsenate [periplasm] + Sodium [cytosol]
   Genes: EHJ92239_1
   MetaNetX MNXR96075

213. Choline transport via ABC system (periplasm)
   ATP [cytosol] + Choline [periplasm] + H2O [cytosol] -> ADP [cytosol] + Choline [cytosol] + H+ [cytosol] + Phosphate [cytosol]
   Genes: EHJ91545_1 or (EHJ91834_1 and EHJ91835_1 and EHJ91836_1) or (EHJ91834_1 and EHJ91835_1 and EHJ91836_1 and EHJ91837_1)
   Rhea 38715, 38716; MetaNetX MNXR96691

214. Choline transport via proton antiport (periplasm)
   Choline [cytosol] + H+ [periplasm] -> Choline [periplasm] + H+ [cytosol]
   Genes: EHJ92974_1

215. Choline transport via proton symport (periplasm)
   Choline [periplasm] + H+ [periplasm] -> Choline [cytosol] + H+ [cytosol]
   Genes: EHJ92842_1
   Rhea 28843, 28844; MetaNetX MNXR96692

216. Choline  sodium cotransport
   Choline [periplasm] + Sodium [periplasm] -> Choline [cytosol] + Sodium [cytosol]
   Genes: EHJ92717_1 or EHJ94539_1

217. L-cysteine export via ABC system (cytoplasm to periplasm), EC 3.6.3.21
   ATP [cytosol] + L-Cysteine [cytosol] + H2O [cytosol] -> ADP [cytosol] + L-Cysteine [periplasm] + H+ [cytosol] + Phosphate [cytosol]
   Genes: EHJ91883_1 and EHJ93002_1
   Rhea 29783, 29784; MetaNetX MNXR97026

218. L-cysteine uptake via ABC system (periplasm), EC 3.6.3.21
   ATP [cytosol] + L-Cysteine [periplasm] + H2O [cytosol] -> ADP [cytosol] + L-Cysteine [cytosol] + H+ [cytosol] + Phosphate [cytosol]
   Genes: (EHJ91187_1 and EHJ94930_1 and EHJ94931_1) or (EHJ94929_1 and EHJ94930_1 and EHJ94931_1)
   Rhea 29783, 29784; MetaNetX MNXR97025

219. L-cysteine export via facilitated transport
   L-Cysteine [cytosol] -> L-Cysteine [periplasm]
   Genes: EHJ92108_1 or EHJ92858_1 or EHJ92984_1 or EHJ93469_1
   Rhea 29655, 29656; MetaNetX MNXR97029

220. D-arabinose transport via ABC system (periplasm)
   D Arabinose [periplasm] + ATP [cytosol] + H2O [cytosol] -> ADP [cytosol] + D Arabinose [cytosol] + H+ [cytosol] + Phosphate [cytosol]
   Genes: EHJ94889_1 and EHJ94890_1 and EHJ94891_1
   MetaNetX MNXR95934

221. D-arabinose transport via proton antiport (periplasm)
   D Arabinose [cytosol] + H+ [periplasm] -> D Arabinose [periplasm] + H+ [cytosol]
   Genes: EHJ94327_1
   MetaNetX MNXR97149

222. Iron (II) transport via ABC system (GTP) (periplasm)
   Fe2+ [periplasm] + GTP [cytosol] + H2O [cytosol] -> Fe2+ [cytosol] + GDP [cytosol] + H+ [cytosol] + Phosphate [cytosol]
   Genes: EHJ91432_1 or EHJ92544_1
   MetaNetX MNXR99502

223. Iron(II) transport out via antiport (periplasm)
   Fe2+ [cytosol] + H+ [periplasm] + Potassium [periplasm] -> Fe2+ [periplasm] + H+ [cytosol] + Potassium [cytosol]
   Genes: EHJ91151_1 or EHJ91546_1 or (EHJ91151_1 and EHJ91546_1)
   MetaNetX MNXR99507

224. Glycine betaine transport via ABC system (periplasm)
   ATP [cytosol] + Glycine betaine [periplasm] + H2O [cytosol] -> ADP [cytosol] + Glycine betaine [cytosol] + H+ [cytosol] + Phosphate [cytosol]
   Genes: EHJ91545_1 or (EHJ91834_1 and EHJ91835_1) or (EHJ91834_1 and EHJ91835_1 and EHJ91836_1) or (EHJ91834_1 and EHJ91835_1 and EHJ91836_1 and EHJ91837_1)
   Rhea 32783, 32784; MetaNetX MNXR100314

225. Glycine betaine transport via proton antiport (periplasm)
   Glycine betaine [cytosol] + H+ [periplasm] -> Glycine betaine [periplasm] + H+ [cytosol]
   Genes: EHJ92974_1

226. Betaine transport  sodium symport
   Glycine betaine [periplasm] + Sodium [periplasm] -> Glycine betaine [cytosol] + Sodium [cytosol]
   Genes: EHJ92717_1 or EHJ94539_1

227. Glutathione export via ABC system (cytoplasm to periplasm)
   ATP [cytosol] + Reduced glutathione [cytosol] + H2O [cytosol] -> ADP [cytosol] + Reduced glutathione [periplasm] + H+ [cytosol] + Phosphate [cytosol]
   Genes: EHJ92700_1 or (EHJ91883_1 and EHJ93002_1)
   Rhea 29787, 29788; MetaNetX MNXR100447

228. Reduced glutathione via ABC system (periplasm)
   ATP [cytosol] + Reduced glutathione [periplasm] + H2O [cytosol] -> ADP [cytosol] + Reduced glutathione [cytosol] + H+ [cytosol] + Phosphate [cytosol]
   Genes: EHJ93627_1 and EHJ93629_1 and EHJ93726_1
   Rhea 29787, 29788; MetaNetX MNXR100448

229. L-lysine transport via ABC system (periplasm), EC 3.6.3.21
   ATP [cytosol] + H2O [cytosol] + L-Lysine [periplasm] -> ADP [cytosol] + H+ [cytosol] + L-Lysine [cytosol] + Phosphate [cytosol]
   Genes: EHJ94273_1 or (EHJ92461_1 and EHJ92462_1) or (EHJ92686_1 and EHJ94674_1) or (EHJ92461_1 and EHJ92462_1 and EHJ92463_1 and EHJ92464_1) or (EHJ92461_1 and EHJ92462_1 and EHJ92464_1 and EHJ94511_1) or (EHJ92461_1 and EHJ92464_1 and EHJ94511_1 and EHJ94512_1) or (EHJ92461_1 and EHJ94511_1 and EHJ94512_1 and EHJ94513_1)
   Rhea 29887, 29888; MetaNetX MNXR101265

230. L-lysine transport out via proton antiport (cytoplasm to periplasm)
   H+ [periplasm] + L-Lysine [cytosol] -> H+ [cytosol] + L-Lysine [periplasm]
   Genes: EHJ91510_1 or EHJ92807_1 or EHJ93410_1
   MetaNetX MNXR101267

231. Manganese transport in via permease (no H+)
   Manganese [cytosol] -> Manganese [periplasm]
   Genes: EHJ93280_1

232. Manganese (Mn+2) transport in via proton symport (periplasm)
   H+ [periplasm] + Manganese [periplasm] -> H+ [cytosol] + Manganese [cytosol]
   Genes: EHJ91576_1 and EHJ91577_1 and EHJ91578_1
   Rhea 29007, 29008; MetaNetX MNXR101681

233. Protoheme transport via ABC system  periplasm to cytosol
   ATP [cytosol] + H2O [cytosol] + Protoheme [periplasm] -> ADP [cytosol] + H+ [cytosol] + Protoheme [cytosol] + Phosphate [cytosol]
   Genes: EHJ92110_1 and EHJ93990_1 and EHJ94654_1 and EHJ94657_1

234. Protoheme transport via ABC system (periplasm), EC 3.6.3.41
   ATP [cytosol] + H2O [cytosol] + Protoheme [cytosol] -> ADP [cytosol] + H+ [cytosol] + Protoheme [periplasm] + Phosphate [cytosol]
   Genes: EHJ93557_1 or EHJ93558_1 or (EHJ93557_1 and EHJ93558_1) or (EHJ93554_1 and EHJ93555_1 and EHJ93558_1) or (EHJ93556_1 and EHJ93557_1 and EHJ93558_1)
   Rhea 19261, 19262; MetaNetX MNXR102624

235. L-serine via sodium symport (periplasm)
   Sodium [periplasm] + L-Serine [periplasm] -> Sodium [cytosol] + L-Serine [cytosol]
   Genes: EHJ92669_1
   Rhea 29575, 29576; MetaNetX MNXR104346

236. L-serine export via facilitated transport
   L-Serine [cytosol] -> L-Serine [periplasm]
   Genes: EHJ92108_1

237. L-valine transport via ABC system (periplasm)
   ATP [cytosol] + H2O [cytosol] + L-Valine [periplasm] -> ADP [cytosol] + H+ [cytosol] + Phosphate [cytosol] + L-Valine [cytosol]
   Genes: EHJ91145_1 or (EHJ91144_1 and EHJ91457_1) or (EHJ91145_1 and EHJ91460_1) or (EHJ91457_1 and EHJ91460_1) or (EHJ91458_1 and EHJ91460_1 and EHJ92565_1) or (EHJ91144_1 and EHJ91457_1 and EHJ91460_1 and EHJ94091_1) or (EHJ94442_1 and EHJ94443_1 and EHJ94444_1 and EHJ94445_1)
   Rhea 29803, 29804; MetaNetX MNXR105187

238. L-valine transport out via proton antiport (periplasm)
   H+ [periplasm] + L-Valine [cytosol] -> H+ [cytosol] + L-Valine [periplasm]
   Genes: EHJ92672_1

239. L-valine reversible transport via proton symport (periplasm)
   H+ [periplasm] + L-Valine [periplasm] -> H+ [cytosol] + L-Valine [cytosol]
   Genes: EHJ92672_1
   MetaNetX MNXR105188

Subsystem: Transport, Inner Membrane